KBase model GCF_000511385.1, a genome-scale metabolic model of Phaeobacter gallaeciensis DSM 26640: subsystems with one or two reactions
The model file names no subsystems; reactions are grouped by the subsystem or pathway that their identifiers have in BiGG, VMH, KEGG or MetaCyc, so a group may be only a fragment of its pathway.

glycerol-3-phosphate to cytochrome bo oxidase electron transfer
- Glycerol-3-phosphate + Ubiquinone-8 -> Glycerone-phosphate + Ubiquinol-8 in the cytosol. sn-glycerol 3-phosphate:ubiquinone-8 oxidoreductase (EC 1.1.5.3, 1.1.99.5), encoded by glpD [GAL_RS13030].
- Glycerol-3-phosphate + 2-Demethylmenaquinone 8 -> Glycerone-phosphate + 2-Demethylmenaquinol 8 in the cytosol. anaerobic glycerol-3-phosphate dehydrogenase (EC 1.1.5.3, 1.1.99.5), encoded by glpD [GAL_RS13030].

superpathway of (Kdo)2-lipid A biosynthesis
- D-Arabinose5-phosphate <-> D-Ribulose5-phosphate in the cytosol. D-arabinose-5-phosphate aldose-ketose-isomerase (EC 5.3.1.13), encoded by GAL_RS17955.

(aminomethyl)phosphonate degradation
- H2O + PPi -> 2 Phosphate + H+ in the cytosol. diphosphate phosphohydrolase (EC 3.6.1.1), encoded by GAL_RS04380.

Cysteine Metabolism
- H2S2O3 + O-Acetyl-L-serine + trdrd -> Acetate + H+ + Sulfite + L-Cysteine + trdox in the cytosol. O3-acetyl-L-serine:thiosulfate 2-amino-2-carboxyethyltransferase (reducing, L-cysteine-forming) (EC 2.5.1.47, 2.5.1.49), encoded by GAL_RS09790.

Amino acids and related molecules
- H2O + D-O-Phosphoserine -> Phosphate + D-Serine in the cytosol. D-O-Phosphoserine phosphohydrolase (EC 3.1.3.3), encoded by GAL_RS18575.

Polycyclic aromatic hydrocarbon degradation
- NADH + O2 + 2 H+ + 1-Hydroxy-2-naphthoate -> H2O + NAD + CO2 + 1,2-Naphthalenediol in the cytosol. 1-hydroxy-2-naphthoate,NADH:oxygen oxidoreductase (2-hydroxylating, decarboxylating) (EC 1.14.13.1, 1.14.13.135), encoded by GAL_RS11640.

Transport, Vacuolar
- H2O [cytosol] -> H2O [extracellular space]. H2Ot5, no gene assigned.
- L-Lysine [cytosol] + H+ [extracellular space] <-> L-Lysine [extracellular space] + H+ [cytosol]. L-lysine transport out via proton antiport reversible, encoded by GAL_RS16510 and GAL_RS05975 and GAL_RS01795.

Purine and Pyrimidine Biosynthesis
- S-Dihydroorotate + Menaquinone 8 -> Orotate + Menaquinol 8 in the cytosol. dihydroorotic acid (menaquinone-8) (EC 1.3.3.1), encoded by GAL_RS10690.

Methane metabolism
- H2O + D-fructose-1,6-bisphosphate -> Phosphate + D-fructose-6-phosphate in the cytosol. D-Fructose-1,6-bisphosphate 1-phosphohydrolase (EC 3.1.3.11), encoded by glpX [GAL_RS12835].
- D-fructose-1,6-bisphosphate <-> Glycerone-phosphate + Glyceraldehyde3-phosphate in the cytosol. D-fructose-1,6-bisphosphate D-glyceraldehyde-3-phosphate-lyase (glycerone-phosphate-forming) (EC 4.1.2.13), encoded by GAL_RS04890.

Cyanoamino acid metabolism
- L-Glutamate + L-3-Cyanoalanine <-> H2O + gamma-Glutamyl-beta-cyanoalanine in the cytosol. (5-Glutamyl)-peptide:amino-acid 5-glutamyltransferase (EC 2.3.2.2), encoded by GAL_RS16540 and ggt [GAL_RS02915].

Vitamin B12 metabolism
- 0.5 O2 + H+ + Precorrin 3A <-> Precorrin 3B in the cytosol. Precorrin 3A + Oxygen <=> Precorrin 3B, encoded by cobG [GAL_RS13075].

superpathway of phospholipid biosynthesis I (bacteria)
- Glycerol-3-phosphate + strcoa -> CoA + 1-octadecanoyl-sn-glycerol 3-phosphate in the cytosol. acyl-CoA:sn-glycerol-3-phosphate 1-O-acyltransferase (EC 2.3.1.15), encoded by plsY [GAL_RS15670] and plsX [GAL_RS11540].

Carbon fixation in photosynthetic organisms
- Sedoheptulose 1,7-bisphosphate <-> Glycerone-phosphate + D-Erythrose4-phosphate in the cytosol. Sedoheptulose 1,7-bisphosphate D-glyceraldehyde-3-phosphate-lyase (EC 4.1.2.-, 4.1.2.13), encoded by GAL_RS04890.
- D-fructose-6-phosphate + Glyceraldehyde3-phosphate <-> D-Xylulose5-phosphate + D-Erythrose4-phosphate in the cytosol. D-Fructose 6-phosphate:D-glyceraldehyde-3-phosphate glycolaldehyde transferase (EC 2.2.1.1), encoded by tkt [GAL_RS07910].

Peptidoglycan Metabolism
- ATP + NH3 + Undecaprenyl-diphospho-N-acetylmuramoyl-(N-acetylglucosamine)-L-alanyl-D-glutamyl-L-lysyl-D-alanyl-D-alanine -> ADP + Phosphate + H+ + Undecaprenyl-diphospho-N-acetylmuramoyl-(N-acetylglucosamine)-L-alanyl-D-glutaminyl-L-lysyl-D-alanyl-D-alanine in the cytosol. Undecaprenyl-diphospho-N-acetylmuramoyl-(N-acetylglucosamine)- (EC 6.3.1.2), encoded by glnA [GAL_RS07410].

Starch and sucrose metabolism
- H2O + CELB -> 2 beta-D-Glucose in the cytosol. cellobiose glucohydrolase (EC 3.2.1.21), encoded by GAL_RS13230.
- H2O + CELB -> 2 D-Glucose in the cytosol. cellobiose glucohydrolase (EC 3.2.1.21, 3.2.1.74), encoded by GAL_RS13230.

superoxide radicals degradation
- 2 H+ + 2 O2- -> O2 + H2O2 in the cytosol. Superoxide:superoxide oxidoreductase (EC 1.15.1.1), encoded by GAL_RS07225.

superpathway of chorismate metabolism
- H2O + GTP -> Formate + H+ + 7,8-Dihydroneopterin 3'-triphosphate in the cytosol. GTP 7,8-8,9-dihydrolase (EC 3.5.4.16), encoded by folE2 [GAL_RS05075].
- 1-4-Dihydroxy-2-naphthoate + Farnesylfarnesylgeraniol -> CO2 + PPi + 2-Demethylmenaquinol 8 in the cytosol. 1,4-dihydroxy-2-naphthoate octaprenyltransferase (EC 2.5.1.74), no gene assigned.

choline-O-sulfate degradation
- H2O + Choline sulfate -> Sulfate + H+ + Choline in the cytosol. Choline sulfate sulfohydrolase (EC 3.1.6.6), encoded by betC [GAL_RS06000].

Citric Acid Cycle
- Fumarate + Menaquinol 8 <-> Succinate + Menaquinone 8 in the cytosol. fumarate reductase (EC 1.3.99.1), encoded by sdhA [GAL_RS15285] or (sdhC [GAL_RS15295] and sdhD [GAL_RS15290]) or (GAL_RS15275 and sdhA [GAL_RS15285]).
- Fumarate + 2-Demethylmenaquinol 8 <-> Succinate + 2-Demethylmenaquinone 8 in the cytosol. fumarate reductase (EC 1.3.99.1), encoded by sdhA [GAL_RS15285] or (sdhC [GAL_RS15295] and sdhD [GAL_RS15290]) or (GAL_RS15275 and sdhA [GAL_RS15285]).

Dioxin degradation
- NADH + O2 + 2 H+ + SALC -> H2O + NAD + CO2 + Catechol in the cytosol. salicylate,NADH:oxygen oxidoreductase (1-hydroxylating, decarboxylating) (EC 1.14.13.1), encoded by GAL_RS11640.

Oxidoreduction of electron transfer metabolites
- NADH [cytosol] + 4.5 H+ [cytosol] + Ubiquinone-8 [cytosol] <-> NAD [cytosol] + 3.5 H+ [extracellular space] + Ubiquinol-8 [cytosol]. NADH dehydrogenase (ubiquinone-8 & 3.5 protons) (EC 1.6.5.3), encoded by nuoI [GAL_RS11935] and nuoG [GAL_RS11950] and GAL_RS11980 and GAL_RS11925 and nuoL [GAL_RS11915] and GAL_RS11995 and nuoN [GAL_RS11905] and GAL_RS11910 and nuoK [GAL_RS11920] and GAL_RS11975 and GAL_RS11985 and GAL_RS11990 and nuoF [GAL_RS11965] and nuoH [GAL_RS11940].

rubber biosynthesis
- Isopentenyldiphosphate + Farnesyldiphosphate -> PPi + H+ + trans,trans,cis-Geranylgeranyl diphosphate in the cytosol. Farnesyl diphosphate:Isopentenyl diphosphate farnesyl cistransferase (EC 2.5.1.-), encoded by GAL_RS09655.

ATP biosynthesis
- ADP [cytosol] + Phosphate [cytosol] + 4 H+ [extracellular space] <-> H2O [cytosol] + ATP [cytosol] + 3 H+ [cytosol]. F(1)-ATPase (EC 3.6.3.14, 7.1.2.2), encoded by GAL_RS04305 and atpA [GAL_RS04300] and GAL_RS00995 and atpD [GAL_RS04310] and GAL_RS04295 and GAL_RS04315.

adenosylcobalamin biosynthesis II (aerobic)
- S-Adenosyl-L-methionine + UroporphyrinogenIII <-> S-Adenosyl-homocysteine + H+ + Precorrin 1 in the cytosol. S-adenosyl-L-methionine:uroporphyrinogen-III C-methyltransferase (EC 2.1.1.107), encoded by cobA [GAL_RS06475] and cobA [GAL_RS05570] and cobA [GAL_RS13120].
- S-Adenosyl-L-methionine + Precorrin 1 <-> S-Adenosyl-homocysteine + Precorrin 2 in the cytosol. S-adenosyl-L-methionine:precorrin-1 C-methyltransferase (EC 2.1.1.107), encoded by cobA [GAL_RS06475] and cobA [GAL_RS05570] and cobA [GAL_RS13120].

Butanoate metabolism
- ATP + CoA + Acetoacetate -> PPi + AMP + H+ + Acetoacetyl-CoA in the cytosol. Acetoacetate:CoA ligase (AMP-forming) (EC 6.2.1.16), encoded by GAL_RS16265 and GAL_RS15870 and GAL_RS16985 and GAL_RS15085 and GAL_RS21540 and GAL_RS09900 and GAL_RS05755.

aerobic respiration I (cytochrome c)
- NADH + H+ + Ubiquinone-8 -> NAD + Ubiquinol-8 in the cytosol. dihydronicotinamide adenine dinucleotide-coenzyme Q reductase (EC 1.6.5.2, 1.6.5.3, 1.6.5.9), encoded by GAL_RS20830.
- Succinate + Ubiquinone-8 <-> Fumarate + Ubiquinol-8 in the cytosol. fumarate reductase complex (i.e. FRD, involved in anaerobic respiration, repressed in aerobic respiration) (EC 1.3.5.1, 1.3.99.1), encoded by sdhA [GAL_RS15285] or (sdhC [GAL_RS15295] and sdhD [GAL_RS15290]) or (GAL_RS15275 and sdhA [GAL_RS15285]).

Selenocompound metabolism
- H2O + ATP + Selenide <-> Phosphate + AMP + 2 H+ + Selenophosphate in the cytosol. ATP:selenide, water phosphotransferase (EC 2.7.9.3), encoded by GAL_RS10660.

Transport, extracellular
- Phosphate [extracellular space] + 3 Na+ [extracellular space] <-> Phosphate [cytosol] + 3 Na+ [cytosol]. phosphate transport in/out via three Na+ symporter (EC 2.A.58.-.-), encoded by GAL_RS00570.
- Ca2+ [extracellular space] + H+ [cytosol] -> Ca2+ [cytosol] + H+ [extracellular space]. calcium transport in/out via proton antiporter (EC 2.A.19.-.-), no gene assigned.

long-chain fatty acid activation
- ATP + CoA + ocdca -> PPi + AMP + H+ + strcoa in the cytosol. acyl-coenzyme A ligase (EC 6.2.1.3), encoded by GAL_RS16265 and GAL_RS15870 and GAL_RS16985 and GAL_RS21540 and GAL_RS15085 and GAL_RS09900 and GAL_RS05755.
- ATP + CoA + Myristic acid -> PPi + AMP + H+ + Myristoyl-CoA in the cytosol. acyl-coenzyme A ligase (EC 6.2.1.3), encoded by GAL_RS16265 and GAL_RS15870 and GAL_RS16985 and GAL_RS21540 and GAL_RS15085 and GAL_RS09900 and GAL_RS05755.

L-valine degradation I
- FADH2 + Methacrylyl-CoA -> FAD + H+ + Isobutyryl-CoA in the cytosol. isobutyryl-CoA dehydrogenase (EC 1.3.8.-), encoded by GAL_RS07755.

Valine, leucine, and isoleucine metabolism
- NAD + 3-Hydroxyisobutyrate <-> NADH + H+ + 3-Oxo-2-methylpropanoate in the cytosol. 3-Hydroxy-2-methylpropanoate:NAD+ oxidoreductase (EC 1.1.1.31), encoded by (GAL_RS13565 and mmsB [GAL_RS07745]) or (GAL_RS10750 and GAL_RS12945 and GAL_RS15110).
- NAD + 2-Isopropylmalate -> NADH + CO2 + 4MOP in the cytosol. 3-isopropylmalate dehydrogenase, no gene assigned.

Carbon fixation pathways in prokaryotes
- Fumarate + FADH2 -> FAD + Succinate + H+ in the cytosol. Succinate:(acceptor) oxidoreductase (EC 1.3.99.1), encoded by sdhC [GAL_RS15295] or sdhD [GAL_RS15290] or (GAL_RS15275 and sdhA [GAL_RS15285]).

superpathway of cytosolic glycolysis (plants), pyruvate dehydrogenase and TCA cycle
- NAD + CoA + 2-Oxoglutarate <-> NADH + CO2 + Succinyl-CoA in the cytosol. 2-Oxoglutarate dehydrogenase complex (EC 1.2.1.M9, 1.2.4.2, 1.8.1.4), encoded by GAL_RS15370 or (lpdA [GAL_RS15390] and lpdA [GAL_RS20815]) or odhB [GAL_RS15375].

Channel-type facilitator
- H+ [extracellular space] + K+ [cytosol] <-> H+ [cytosol] + K+ [extracellular space]. potassium transport out via proton antiport (EC 2.A.37.-.-), encoded by (GAL_RS09360 and GAL_RS05085) or trkA [GAL_RS09365].

Inositol Metabolism
- H2O + DKDI -> H+ + DKH in the cytosol. rxn03931 (EC 3.7.1.-), encoded by iolD [GAL_RS13530].

Nucleotide Metabolism
- AMP + Triphosphate <-> ADP + PPi in the cytosol. adenylate kinase (Inorganic triphosphate), encoded by GAL_RS10300 and GAL_RS01580.

Aminobenzoate degradation
- H2O + 4-Nitrophenyl phosphate -> Phosphate + PNP in the cytosol. 4-Nitrophenyl phosphate phosphohydrolase (EC 3.1.3.1, 3.1.3.2, 3.1.3.41), encoded by GAL_RS18535 and GAL_RS21570 and GAL_RS07445 and GAL_RS07685 and GAL_RS22045 and GAL_RS02255 and GAL_RS21455.

superpathway of histidine, purine, and pyrimidine biosynthesis
- S-Dihydroorotate + Ubiquinone-8 -> Orotate + Ubiquinol-8 in the cytosol. (S)-dihydroorotate:quinone oxidoreductase (EC 1.3.3.1, 1.3.5.2), encoded by GAL_RS10690.

Transport, Outer Membrane Porin
- K+ [extracellular space] <-> K+ [cytosol]. Potassium uptake (EC 1.A.1.-.-), encoded by GAL_RS14965 and GAL_RS02200 and GAL_RS03560 and GAL_RS09785 and GAL_RS16010.

pentose phosphate pathway (oxidative branch) I
- NADP + D-glucose-6-phosphate <-> NADPH + H+ + 6-phospho-D-glucono-1-5-lactone in the cytosol. D-glucose-6-phosphate:NADP+ 1-oxidoreductase (EC 1.1.1.363, 1.1.1.49), encoded by zwf [GAL_RS09195] and zwf [GAL_RS03050].

Fatty acid activation
- ATP + CoA + octadecenoate -> PPi + AMP + Octadecenoyl-CoA in the cytosol. fatty-acid--CoA ligase (octadecenoate), encoded by GAL_RS16265 and GAL_RS15870 and GAL_RS16985 and GAL_RS21540 and GAL_RS15085 and GAL_RS09900 and GAL_RS05755.

L-lysine biosynthesis I
- Pyruvate + L-Aspartate4-semialdehyde -> 2 H2O + H+ + Dihydrodipicolinate in the cytosol. L-Aspartate-4-semialdehyde hydro-lyase (adding pyruvate and cyclizing) (EC 4.2.1.52), no gene assigned.

Fatty acid synthesis
- 15 NADPH + Acetyl-CoA + 22 H+ + 8 Malonyl-CoA -> 7 H2O + 15 NADP + 9 CoA + 8 CO2 + octadecenoate in the cytosol. b-ketoacyl synthetase (n-C18:1), no gene assigned.

Teichoic acid biosynthesis
- Isopentenyldiphosphate + all-trans-Hexaprenyl diphosphate -> PPi + H+ + all-trans-Heptaprenyl diphosphate in the cytosol. trans-hexaprenyltranstransferase (EC 2.5.1.-, 2.5.1.30), no gene assigned.

Threonine and Lysine Metabolism
- NADPH + NH3 + 2 H+ + tetrahydrodipicolinate -> NADP + meso-2,6-Diaminopimelate in the cytosol. diaminopimelate dehydrogenase, no gene assigned.

Lipids
- 12 NADPH + Acetyl-CoA + 17 H+ + 6 Malonyl-CoA -> 5 H2O + 12 NADP + 7 CoA + 6 CO2 + Myristic acid in the cytosol. b-ketoacyl synthetase (n-C14:0), no gene assigned.

Lipid A-core biosynthesis (E. coli K-12)
- 3 H+ + kdo2-lipid a + ADP-L-glycero-D-manno-heptose -> ADP + heptosyl-kdo2-lipidA in the cytosol. heptosyltransferase I (LPS core synthesis) (EC 2.4.-.-), no gene assigned.
- ADP-L-glycero-D-manno-heptose + heptosyl-kdo2-lipidA -> ADP + heptosyl-heptosyl-kdo2-lipidA in the cytosol. heptosyltransferase II (LPS core synthesis) (EC 2.-.-.-), no gene assigned.